A KEGG organism pathway
Organism: Cutibacterium acnes KPA171202 (Prokaryotes > Bacteria > Actinomycetota > Cutibacterium)
The steps and any description are KEGG's general ones. This genome's genes are matched to them by orthology.

Interactions and regulation (reference wiring, genes placed by orthology):
Key: -> activation, -| inhibition, => induced expression, =| repressed expression, --- binding, -+- dissociation, ..> indirect effect, -/- lost interaction, ... state change.
PPA0450 [luxS] is linked to R-THMF (relation type not given)

Genes:
PPA0450: autoinducer-2 production protein LuxS [K07173; EC 4.4.1.21]
PPA0726: phospho-2-dehydro-3-deoxyheptonate aldolase [K01626; EC 2.5.1.54]
PPA0119: two-component response regulator, KdpE [K07667]
PPA0177: putative aminoacid permease [K20265]
PPA1632: putative long-chain fatty-acid CoA ligase (AMP-binding enzyme) [K01897; EC 6.2.1.3]
PPA1724: putative fatty acid--CoA ligase (AMP-binding enzyme) [K01897; EC 6.2.1.3]
PPA2234: putative long-chain-fatty-acid--CoA ligase/synthetase [K01897; EC 6.2.1.3]
PPA0222: putative transcriptional regulator [K10914]
PPA1752: riboflavin biosynthesis protein RibD [K11752; EC 3.5.4.26, 1.1.1.193]
PPA2152: putative peptide transport system secreted peptide-binding protein [K15580]
PPA2153: putative peptide ABC transporter, permease component [K15581]
PPA2154: putative peptide ABC transporter, permease component [K15582]
PPA2155: putative peptide ABC transporter, ATP-binding protein [K15583]
PPA2156: putative peptide ABC transporter, ATP-binding protein [K10823]
PPA1277: ABC transporter, substrate binding protein [K02035]
PPA2063: putative peptide-binding transport protein [K02035]
PPA1276: ABC transporter permease protein [K02033]
PPA2064: dipeptide transport system permease protein DppB [K02033]
PPA2065: dipeptide transport system permease protein DppC [K02034]
PPA1275: permease protein of oligopeptide ABC transporter [K02034]
PPA2066: ATP-binding protein of dipeptide ABC transporter [K02031]
PPA1274: putative ATP-binding ABC transporter protein [K02031]
PPA1273: dipeptide ABC transporter ATP-binding [K02032]
PPA2350: conserved membrane protein [K03217]
PPA0598: serine protease, subtilase family [K14645; EC 3.4.21.-]
PPA1892: putative SecE/Sec61-gamma subunit of protein translocation complex [K03073]
PPA0819: putative SecG-like membrane spanning protein [K03075]
PPA1835: preprotein translocase SecY subunit [K03076]
PPA1161: translocase subunit [K03210]
PPA1333: preprotein translocase SecA subunit [K03070; EC 7.4.2.8]
PPA1447: signal recognition particle receptor [K03110]
PPA1445: signal recognition particle protein [K03106; EC 3.6.5.4]

Name of this pathway: Quorum sensing - Cutibacterium acnes KPA171202
KEGG pathway pac02024
Class: Cellular Processes > Cellular community - prokaryotes

Quorum sensing (QS) is a regulatory system that allows bacteria to share information about cell density and adjust gene expression accordingly. All QS bacteria produce and release chemical signal molecules called autoinducers (AIs) that increase in concentration as a function of cell density. The most commonly studied AIs belong to one of the following three categories: acylated homoserine lactones, also referred to as AI-1, used by Gram-negative bacteria; peptide signals, used by Gram-positive bacteria; and AI-2, used by both Gram-negative and Gram-positive bacteria. QS can be divided into at least 4 steps: production of AIs by the bacterial cell; release of AIs, either actively or passively, into the surrounding environment; recognition of AIs by specific receptors; and leading to changes in gene regulation once they exceed a threshold concentration. The processes controlled by QS include virulence, competence, conjugation, antibiotic production, motility, sporulation, and biofilm formation.
